Cardiolipin Biosynthesis CL(a-13:0/a-15:0/i-24:0/i-22:0) (SMP0044287, PW045191)

Organism: Homo sapiens
Category: Disease

Description:
Cardiolipin (CL) is an important component of the inner mitochondrial membrane where it constitutes about 20% of the total lipid composition. It is essential for the optimal function of numerous enzymes that are involved in mitochondrial energy metabolism. (Wikipedia) Cardiolipin biosynthesis occurs mainly in the mitochondria, but there also exists an alternative synthesis route for CDP-diacylglycerol that takes place in the endoplasmic reticulum. This second route may supplement this pathway. All membrane-localized enzymes are coloured dark green in the image. First, dihydroxyacetone phosphate (or glycerone phosphate) from glycolysis is used by the cytosolic enzyme glycerol-3-phosphate dehydrogenase [NAD(+)] to synthesize sn-glycerol 3-phosphate. Second, the mitochondrial outer membrane enzyme glycerol-3-phosphate acyltransferase esterifies an acyl-group to the sn-1 position of sn-glycerol 3-phosphate to form 1-acyl-sn-glycerol 3-phosphate (lysophosphatidic acid or LPA). Third, the enzyme 1-acyl-sn-glycerol-3-phosphate acyltransferase converts LPA into phosphatidic acid (PA or 1,2-diacyl-sn-glycerol 3-phosphate) by esterifying an acyl-group to the sn-2 position of the glycerol backbone. PA is then transferred to the inner mitochondrial membrane to continue cardiolipin synthesis. Fourth, magnesium-dependent phosphatidate cytidylyltransferase catalyzes the conversion of PA into CDP-diacylglycerol. Fifth, CDP-diacylglycerol--glycerol-3-phosphate 3-phosphatidyltransferase synthesizes phosphatidylglycerophosphate (PGP). Sixth, phosphatidylglycerophosphatase and protein-tyrosine phosphatase dephosphorylates PGP to form phosphatidylglycerol (PG). Last, cardiolipin synthase catalyzes the synthesis of cardiolipin by transferring a phosphatidyl group from a second CDP-diacylglycerol to PG. It requires a divalent metal cation cofactor. Newly synthesized cardiolipins undergo remodeling, a process carried out by the enzyme tafazzin. A mutated tafazzin gene disrupts this post-synthetic remodeling and causes Barth syndrome (BTHS), an X-linked human disease (PMID: 16973164). BTHS patients seem to lack acyl specificity and consequently, many potential cardiolipin species can exist (PMID: 16226238).

Reactions and transport:
1. NADH + Dihydroxyacetone phosphate + Hydrogen Ion => NAD + Glycerol 3-phosphate; catalyst: Glycerol-3-phosphate dehydrogenase [NAD(+)], cytoplasmic (GPD1)
2. Anteisotridecanoyl-CoA + Glycerol 3-phosphate => Coenzyme A + LPA(a-13:0/0:0); catalyst: Glycerol-3-phosphate acyltransferase 1, mitochondrial (GPAM)
3. Anteisopentadecanoyl-CoA + LPA(a-13:0/0:0) => Coenzyme A + PA(a-13:0/a-15:0); catalyst: 1-acyl-sn-glycerol-3-phosphate acyltransferase epsilon (AGPAT5)
4. Cytidine triphosphate + PA(a-13:0/a-15:0) => CDP-DG(a-13:0/a-15:0) + Pyrophosphate; catalyst: Phosphatidate cytidylyltransferase 2 (CDS2); EC 2.7.7.41
5. CDP-DG(a-13:0/a-15:0) + Glycerol 3-phosphate => Cytidine monophosphate + PGP(a-13:0/a-15:0); catalyst: CDP-diacylglycerol--glycerol-3-phosphate 3-phosphatidyltransferase, mitochondrial (PGS1); EC 2.7.8.5
6. Water + PGP(a-13:0/a-15:0) => PG(a-13:0/a-15:0) + Phosphate; catalyst: Phosphatidylglycerophosphatase and protein-tyrosine phosphatase 1 (PTPMT1)
7. PG(a-13:0/a-15:0) + CDP-DG(i-24:0/i-22:0) => Cytidine monophosphate + CL(a-13:0/a-15:0/i-24:0/i-22:0); catalyst: Cardiolipin synthase (CRLS1)

Linked pathways:
Glycolysis via Dihydroxyacetone phosphate

Proteins:
Phosphatidate cytidylyltransferase 2 (CDS2, O95674); Cardiolipin synthase (CRLS1, Q9UJA2); CDP-diacylglycerol--glycerol-3-phosphate 3-phosphatidyltransferase, mitochondrial (PGS1, Q32NB8); Glycerol-3-phosphate acyltransferase 1, mitochondrial (GPAM, Q9HCL2); Glycerol-3-phosphate dehydrogenase [NAD(+)], cytoplasmic (GPD1, P21695); Phosphatidylglycerophosphatase and protein-tyrosine phosphatase 1 (PTPMT1, Q8WUK0); 1-acyl-sn-glycerol-3-phosphate acyltransferase epsilon (AGPAT5, Q9NUQ2)

Metabolites:
Anteisopentadecanoyl-CoA; Anteisotridecanoyl-CoA; CDP-DG(a-13:0/a-15:0); CDP-DG(i-24:0/i-22:0); CL(a-13:0/a-15:0/i-24:0/i-22:0); Coenzyme A; Cytidine monophosphate; Cytidine triphosphate; Dihydroxyacetone phosphate; Glycerol 3-phosphate; Hydrogen Ion; LPA(a-13:0/0:0); NAD; NADH; PA(a-13:0/a-15:0); PG(a-13:0/a-15:0); PGP(a-13:0/a-15:0); Phosphate; Pyrophosphate; Water

References:
PMID 16678169, PMID 21173190, PMID 22409430, PMID 18238778, PMID 16460752, PMID 24549054, PMID 7772607, PMID 14702039, PMID 17974005